One subsystem of paralleltestYl (jdtibochab/sensitivityAnalysis), a genome-scale metabolic model of Yarrowia lipolytica CLIB122: 31 reactions and 13 genes.

1. carnitine O-acetyltransferase
   Acetyl-CoA + L-Carnitine <=> CoA + O Acetylcarnitine  (cytosol)
   Genes: YALI0F21197g

2. carnitine O-acetyltransferase
   CoA + O Acetylcarnitine <=> Acetyl-CoA + L-Carnitine  (mitochondrion)
   Genes: YALI0B10340g

3. fatty acid oxidation (C18:2)
   8 NAD+ + 8 CoA + 6 O2 + 8 H2O + Octadecynoyl CoA n C182CoA => 8 H+ + 8 NADH + 9 Acetyl-CoA + 6 Hydrogen peroxide  (peroxisome)
   Genes: (YALI0C23859g) or (YALI0D24750g) or (YALI0E06567g) or (YALI0E27654g) or (YALI0E32835g) or (YALI0F10857g and YALI0E18568g and YALI0E15378g and YALI0F22121g)

4. carnitine O-acetyltransferase
   Acetyl-CoA + L-Carnitine <=> CoA + O Acetylcarnitine  (peroxisome)
   Genes: YALI0B10340g

5. peroxisomal acyl-CoA thioesterase
   Palmitoyl-CoA (n-C16:0CoA) + H2O => H+ + CoA + Hexadecanoate (n-C16:0)  (peroxisome)
   Genes: YALI0F14729g

6. peroxisomal acyl-CoA thioesterase
   Stearoyl-CoA (n-C18:0CoA) + H2O => H+ + CoA + Octadecanoate (n-C18:0)  (peroxisome)
   Genes: YALI0F14729g

7. peroxisomal acyl-CoA thioesterase (6:0)
   H2O + Hexanoyl-CoA (n-C6:0CoA) => H+ + CoA + Hexanoate (n-C6:0)  (peroxisome)
   Genes: YALI0F14729g

8. peroxisomal acyl-CoA thioesterase (16:1)
   H2O + palmitoleoyl-CoA => H+ + CoA + Hexadecenoate (n-C16:1)  (peroxisome)
   Genes: YALI0F14729g

9. peroxisomal acyl-CoA thioesterase (18:1)
   H2O + (9Z)-octadecenoyl-coa => H+ + CoA + Octadecenoate (n-C18:1)  (peroxisome)
   Genes: YALI0F14729g

10. 2-enoyl-CoA hydratase (3-hydroxydecanoyl-CoA)
   Trans-Dec-2-enoyl-CoA + H2O => (S)-3-Hydroxydecanoyl-CoA  (peroxisome)
   Genes: YALI0E15378g

11. 3-hydroxyacyl-CoA dehydrogenase (3-oxodecanoyl-CoA)
   NAD+ + (S)-3-Hydroxydecanoyl-CoA => H+ + NADH + 3-Oxodecanoyl-CoA  (peroxisome)
   Genes: YALI0E15378g

12. acetyl-CoA C-acyltransferase (octanoyl-CoA)
   CoA + 3-Oxodecanoyl-CoA => Acetyl-CoA + Octanoyl-CoA (n-C8:0CoA)  (peroxisome)
   Genes: YALI0E18568g

13. peroxisomal acyl-CoA thioesterase
   Octanoyl-CoA (n-C8:0CoA) + H2O => H+ + CoA + Octanoate (n-C8:0)  (peroxisome)
   Genes: YALI0F14729g

14. 2-enoyl-CoA hydratase (3-hydroxydodecanoyl-CoA)
   Trans-Dodec-2-enoyl-CoA + H2O => (S)-3-Hydroxydodecanoyl-CoA  (peroxisome)
   Genes: YALI0E15378g

15. 3-hydroxyacyl-CoA dehydrogenase (3-oxododecanoyl-CoA)
   NAD+ + (S)-3-Hydroxydodecanoyl-CoA => H+ + NADH + 3-Oxododecanoyl-CoA  (peroxisome)
   Genes: YALI0E15378g

16. acetyl-CoA C-acyltransferase (decanoyl-CoA)
   CoA + 3-Oxododecanoyl-CoA => Acetyl-CoA + Decanoyl-CoA (n-C10:0CoA)  (peroxisome)
   Genes: YALI0E18568g

17. peroxisomal acyl-CoA thioesterase
   Decanoyl-CoA (n-C10:0CoA) + H2O => H+ + CoA + Decanoate (n-C10:0)  (peroxisome)
   Genes: YALI0F14729g

18. 2-enoyl-CoA hydratase (3-hydroxytetradecanoyl-CoA)
   Trans-Tetradec-2-enoyl-CoA + H2O => (S)-3-Hydroxytetradecanoyl-CoA  (peroxisome)
   Genes: YALI0E15378g

19. 3-hydroxyacyl-CoA dehydrogenase (3-oxotetradecanoyl-CoA)
   (S)-3-Hydroxytetradecanoyl-CoA + NAD+ => 3-Oxotetradecanoyl-CoA + H+ + NADH  (peroxisome)
   Genes: YALI0E15378g

20. acetyl-CoA C-acyltransferase (lauroyl-CoA)
   3-Oxotetradecanoyl-CoA + CoA => Acetyl-CoA + Dodecanoyl-CoA (n-C12:0CoA)  (peroxisome)
   Genes: YALI0E18568g

21. peroxisomal acyl-CoA thioesterase
   Dodecanoyl-CoA (n-C12:0CoA) + H2O => H+ + CoA + Dodecanoate (n-C12:0)  (peroxisome)
   Genes: YALI0F14729g

22. 2-enoyl-CoA hydratase (3-hydroxyhexadecanoyl-CoA)
   Trans-Hexadec-2-enoyl-CoA + H2O => (R)-3-hydroxypalmitoyl-CoA  (peroxisome)
   Genes: YALI0E15378g

23. 3-hydroxyacyl-CoA dehydrogenase (3-oxohexadecanoyl-CoA)
   NAD+ + (R)-3-hydroxypalmitoyl-CoA => H+ + NADH + 3-Oxohexadecanoyl-CoA  (peroxisome)
   Genes: YALI0E15378g

24. acetyl-CoA C-acyltransferase (myristoyl-CoA)
   CoA + 3-Oxohexadecanoyl-CoA => Acetyl-CoA + Tetradecanoyl-CoA (n-C14:0CoA)  (peroxisome)
   Genes: YALI0E18568g

25. peroxisomal acyl-CoA thioesterase
   Tetradecanoyl-CoA (n-C14:0CoA) + H2O => H+ + CoA + Tetradecanoate (n-C14:0)  (peroxisome)
   Genes: YALI0F14729g

26. 2-enoyl-CoA hydratase (3-hydroxyoctadecanoyl-CoA)
   Trans-Octadec-2-enoyl-CoA + H2O => (R)-3-hydroxyoctadecanoyl-CoA_ActiveX VT  (peroxisome)
   Genes: YALI0E15378g

27. 3-hydroxyacyl-CoA dehydrogenase (3-oxooctadecanoyl-CoA)
   NAD+ + (R)-3-hydroxyoctadecanoyl-CoA_ActiveX VT => H+ + NADH + 3-Oxooctadecanoyl-CoA  (peroxisome)
   Genes: YALI0E15378g

28. 2-enoyl-CoA hydratase (3-hydroxyhexacosanoyl-CoA)
   Trans Hexacos 2 enoyl CoA + H2O => (R)-3-hydroxyhexacosanoyl-CoA  (peroxisome)
   Genes: YALI0E15378g

29. peroxisomal acyl-CoA thioesterase (18:2)
   H2O + Lnlccoa c => H+ + CoA + Octadecadienoate n C182  (peroxisome)
   Genes: YALI0F14729g

30. peroxisomal acyl-CoA thioesterase (4:0)
   H2O + Butanoyl-CoA => H+ + CoA + Butyrate (n-C4:0)  (peroxisome)
   Genes: YALI0F14729g

31. fatty-acid--CoA ligase (butyrate)
   CoA + ATP + Butyrate (n-C4:0) => AMP + Diphosphate + Butanoyl-CoA  (peroxisome)
   Genes: YALI0E16016g

Subsystem: Fatty acid metabolism